Terpenoid backbone biosynthesis in an organism or community that the file does not name
Subsystem of Ps_carveme (anteakorade/fuso), a genome-scale metabolic model of an organism or community that the file does not name. It holds 3 reactions and 2 genes.
The model file names no subsystems; reactions are grouped by the subsystem or pathway that their identifiers have in BiGG, VMH, KEGG or MetaCyc, so a group may be only a fragment of its pathway.

- 2-C-methyl-D-erythritol 2,4-cyclodiphosphate + Reduced ferredoxin + H+ <=> Oxidized ferredoxin + 1-hydroxy-2-methyl-2-(E)-butenyl 4-diphosphate + H2O in the cytosol. MECDPDH4E, encoded by EFM65335_1.
- 1-hydroxy-2-methyl-2-(E)-butenyl 4-diphosphate + H+ + NADPH => Dimethylallyl diphosphate + H2O + NADP+ in the cytosol. 1-hydroxy-2-methyl-2-(E)-butenyl 4-diphosphate reductase (dmpp) (EC 1.17.1.2), encoded by WP_007789420.1.
- 1-hydroxy-2-methyl-2-(E)-butenyl 4-diphosphate + H+ + NADPH => H2O + Isopentenyl diphosphate + NADP+ in the cytosol. 1-hydroxy-2-methyl-2-(E)-butenyl 4-diphosphate reductase (ipdp) (EC 1.17.1.2), encoded by WP_007789420.1.

Genes: WP_007789420.1, EFM65335_1